Aminoacyl-tRNA biosynthesis in Lactiplantibacillus plantarum WCFS1
Subsystem of model_lp7 (SystemsBioinformatics/pub-data), a genome-scale metabolic model of Lactiplantibacillus plantarum WCFS1. It holds 21 reactions and 23 genes.

1. R03663 (ATP+L-Threonine+tRNA(Thr)<=>AMP+Diphosphate+L-Threonyl-tRNA(Thr)) (001000)
   tRNA(Thr) + L-Threonine + ATP <-> AMP + Diphosphate + L-Threonyl-tRNA(Thr)  (C 00001)
   Genes: lp_1514
   KEGG R03663

2. R03648 (ATP+L-Asparagine+tRNA(Asn)<=>AMP+Diphosphate+L-Asparaginyl-tRNA(Asn)) (001010)
   tRNA(Asn) + L-Asparagine + ATP <-> L-Asparaginyl-tRNA(Asn) + AMP + Diphosphate  (C 00001)
   Genes: lp_1740
   KEGG R03648

3. R03646 (ATP+L-Arginine+tRNA(Arg)<=>AMP+Diphosphate+L-Arginyl-tRNA(Arg)) (001007)
   L-Arginine + tRNA(Arg) + ATP <-> L-Arginyl-tRNA(Arg) + AMP + Diphosphate  (C 00001)
   Genes: lp_1391
   KEGG R03646

4. R03650 (ATP+L-Cysteine+tRNA(Cys)<=>AMP+Diphosphate+L-Cysteinyl-tRNA(Cys)) (001020)
   tRNA(Cys) + L-Cysteine + ATP <-> L-Cysteinyl-tRNA(Cys) + AMP + Diphosphate  (C 00001)
   Genes: lp_0610
   KEGG R03650

5. R03665 (ATP+L-Valine+tRNA(Val)<=>AMP+Diphosphate+L-Valyl-tRNA(Val)) (000841)
   L-Valine + tRNA(Val) + ATP <-> AMP + Diphosphate + L-Valyl-tRNA(Val)  (C 00001)
   Genes: lp_2322
   KEGG R03665

6. R03905 (Glutaminyl-tRNA+L-Glutamate+Orthophosphate+ADP<=>L-Glutamyl-tRNA(Gln)+L-Glutamine+ATP+H2O) (004183)
   Glutaminyl-tRNA + ADP + Orthophosphate + L-Glutamate <-> L-Glutamyl-tRNA(Gln) + ATP + H2O + L-Glutamine  (C 00001)
   Genes: lp_1148
   KEGG R03905

7. R08218 (ATP+L-Serine+tRNA(Sec)<=>AMP+Diphosphate+L-Seryl-tRNA(Sec)) (002643)
   tRNA(Sec) + L-Serine + ATP <-> L-Seryl-tRNA(Sec) + AMP + Diphosphate  (C 00001)
   Genes: lp_0501
   KEGG R08218

8. R08219 (L-Seryl-tRNA(Sec)+Selenophosphoricacid<=>L-Selenocysteinyl-tRNA(Sec)+Orthophosphate) (002750)
   Selenophosphoric acid + L-Seryl-tRNA(Sec) <-> L-Selenocysteinyl-tRNA(Sec) + Orthophosphate  (C 00001)
   Genes: lp_0251
   KEGG R08219

9. R05577 (tRNA(Asp)+L-Aspartate+ATP<=>L-Aspartyl-tRNA(Asp)+Diphosphate+AMP) (010773)
   L-Aspartate + tRNA(Asp) + ATP <-> AMP + Diphosphate + L-Aspartyl-tRNA(Asp)  (C 00001)
   Genes: lp_1980
   KEGG R05577

10. R05578 (tRNA(Glu)+L-Glutamate+ATP<=>L-Glutamyl-tRNA(Glu)+Diphosphate+AMP) (010775)
   tRNA(Glu) + ATP + L-Glutamate <-> AMP + Diphosphate + L-Glutamyl-tRNA(Glu)  (C 00001)
   Genes: lp_0609
   KEGG R05578

11. R03655 (ATP+L-Histidine+tRNA(His)<=>AMP+Diphosphate+L-Histidyl-tRNA(His)) (000971)
   tRNA(His) + L-Histidine + ATP <-> L-Histidyl-tRNA(His) + AMP + Diphosphate  (C 00001)
   Genes: lp_1981
   KEGG R03655

12. R03654 (ATP+Glycine+tRNA(Gly)<=>AMP+Diphosphate+Glycyl-tRNA(Gly)) (000974)
   tRNA(Gly) + Glycine + ATP <-> Glycyl-tRNA(Gly) + AMP + Diphosphate  (C 00001)
   Genes: lp_1965 or lp_1964
   KEGG R03654

13. R03657 (ATP+L-Leucine+tRNA(Leu)<=>AMP+Diphosphate+L-Leucyl-tRNA) (000977)
   tRNA(Leu) + L-Leucine + ATP <-> L-Leucyl-tRNA + AMP + Diphosphate  (C 00001)
   Genes: lp_1316
   KEGG R03657

14. R03656 (ATP+L-Isoleucine+tRNA(Ile)<=>AMP+Diphosphate+L-Isoleucyl-tRNA(Ile)) (000980)
   tRNA(Ile) + L-Isoleucine + ATP <-> L-Isoleucyl-tRNA(Ile) + AMP + Diphosphate  (C 00001)
   Genes: lp_2187
   KEGG R03656

15. R03659 (ATP+L-Methionine+tRNA(Met)<=>AMP+Diphosphate+L-Methionyl-tRNA) (000983)
   tRNA(Met) + ATP + L-Methionine <-> L-Methionyl-tRNA + AMP + Diphosphate  (C 00001)
   Genes: lp_0454
   KEGG R03659

16. R03940 (L-Methionyl-tRNA+10-Formyltetrahydrofolate<=>Tetrahydrofolate+N-Formylmethionyl-tRNA) (004093)
   L-Methionyl-tRNA + 10-Formyltetrahydrofolate <-> N-Formylmethionyl-tRNA + Tetrahydrofolate  (C 00001)
   Genes: lp_1616
   KEGG R03940

17. R03658 (ATP+L-Lysine+tRNA(Lys)<=>AMP+Diphosphate+L-Lysyl-tRNA) (000985)
   L-Lysine + tRNA(Lys) + ATP <-> AMP + Diphosphate + L-Lysyl-tRNA  (C 00001)
   Genes: lp_0550
   KEGG R03658

18. R03660 (ATP+L-Phenylalanine+tRNA(Phe)<=>AMP+Diphosphate+L-Phenylalanyl-tRNA(Phe)) (000989)
   L-Phenylalanine + tRNA(Phe) + ATP <-> L-Phenylalanyl-tRNA(Phe) + AMP + Diphosphate  (C 00001)
   Genes: lp_1558 or lp_1559 or lp_1460
   KEGG R03660

19. R03662 (ATP+L-Serine+tRNA(Ser)<=>AMP+Diphosphate+L-Seryl-tRNA(Ser)) (000991)
   tRNA(Ser) + L-Serine + ATP <-> L-Seryl-tRNA(Ser) + AMP + Diphosphate  (C 00001)
   Genes: lp_0501
   KEGG R03662

20. R03661 (ATP+L-Proline+tRNA(Pro)<=>AMP+Diphosphate+L-Prolyl-tRNA(Pro)) (000995)
   tRNA(Pro) + L-Proline + ATP <-> L-Prolyl-tRNA(Pro) + AMP + Diphosphate  (C 00001)
   Genes: lp_2048
   KEGG R03661

21. R02918 (ATP+L-Tyrosine+tRNA(Tyr)<=>AMP+Diphosphate+L-Tyrosyl-tRNA(Tyr)) (007967)
   tRNA(Tyr) + L-Tyrosine + ATP <-> L-Tyrosyl-tRNA(Tyr) + AMP + Diphosphate  (C 00001)
   Genes: lp_2807
   KEGG R02918